# Carbon fixation in photosynthetic organisms - Pseudomonas sp. KUIN-1
KEGG pathway psku00710
Organism: Pseudomonas sp. KUIN-1 (Prokaryotes > Bacteria > other Gammaproteobacteria > Pseudomonas)
Genes are placed on KEGG's reference pathway by orthology. The organism may not use every step.
Class: Metabolism > Energy metabolism

Reductive pentose phosphate cycle (Calvin cycle) (module M00165, partly present):
(1) CO2 + D-Ribulose 1,5-bisphosphate => 3-Phospho-D-glycerate. Reaction R00024. No gene is listed for this step.
(2) 3-Phospho-D-glycerate => 3-Phospho-D-glyceroyl phosphate. ATP + 3-Phospho-D-glycerate <=> ADP + 3-Phospho-D-glyceroyl phosphate (R01512, EC 2.7.2.3). Catalysed by phosphoglycerate kinase: pgk (KUIN1_47970).
(3) 3-Phospho-D-glyceroyl phosphate => D-Glyceraldehyde 3-phosphate. D-Glyceraldehyde 3-phosphate + Orthophosphate + NAD+ <=> 3-Phospho-D-glyceroyl phosphate + NADH + H+ (R01061, EC 1.2.1.12). Catalysed by glyceraldehyde 3-phosphate dehydrogenase (phosphorylating): KUIN1_18860, KUIN1_11520.
(4) D-Glyceraldehyde 3-phosphate <=> Glycerone phosphate (R01015, EC 5.3.1.1). Catalysed by triosephosphate isomerase (TIM): tpiA (KUIN1_41660).
(5) D-Glyceraldehyde 3-phosphate + Glycerone phosphate => D-Fructose 1,6-bisphosphate. D-Fructose 1,6-bisphosphate <=> Glycerone phosphate + D-Glyceraldehyde 3-phosphate (R01068, EC 4.1.2.13). Catalysed by fructose-bisphosphate aldolase, class II: KUIN1_47930.
(6) D-Fructose 1,6-bisphosphate => D-Fructose 6-phosphate. D-Fructose 1,6-bisphosphate + H2O <=> D-Fructose 6-phosphate + Orthophosphate (R00762, EC 3.1.3.11). Catalysed by fructose-1,6-bisphosphatase I: fbp (KUIN1_03790).
(7) D-Fructose 6-phosphate + D-Glyceraldehyde 3-phosphate <=> D-Erythrose 4-phosphate + D-Xylulose 5-phosphate (R01067, EC 2.2.1.1). Catalysed by transketolase: KUIN1_47990, y4mN (KUIN1_12290), y4mO (KUIN1_12300).
(8) D-Erythrose 4-phosphate + Glycerone phosphate => Sedoheptulose 1,7-bisphosphate. Sedoheptulose 1,7-bisphosphate <=> Glycerone phosphate + D-Erythrose 4-phosphate (R01829, EC 4.1.2.13). Catalysed by fructose-bisphosphate aldolase, class II: KUIN1_47930.
(9) From the product of step 7: D-Erythrose 4-phosphate + D-Fructose 6-phosphate => Sedoheptulose 7-phosphate + D-Glyceraldehyde 3-phosphate. Sedoheptulose 7-phosphate + D-Glyceraldehyde 3-phosphate <=> D-Erythrose 4-phosphate + D-Fructose 6-phosphate (R08575, EC 2.2.1.2). Catalysed by transaldolase: tal (KUIN1_19030).
(10) From the product of step 8: Sedoheptulose 1,7-bisphosphate => Sedoheptulose 7-phosphate. Reaction R01845. No gene is listed for this step.
(11) Sedoheptulose 7-phosphate + D-Glyceraldehyde 3-phosphate <=> D-Ribose 5-phosphate + D-Xylulose 5-phosphate (R01641, EC 2.2.1.1). Catalysed by transketolase: KUIN1_47990, y4mN, y4mO.
(12) D-Ribose 5-phosphate <=> D-Ribulose 5-phosphate (R01056, EC 5.3.1.6). Catalysed by ribose 5-phosphate isomerase A: rpiA (KUIN1_48930); ribose 5-phosphate isomerase B: KUIN1_25560.
(13) From the product of step 11: D-Xylulose 5-phosphate => D-Ribulose 5-phosphate. D-Ribulose 5-phosphate <=> D-Xylulose 5-phosphate (R01529, EC 5.1.3.1). Catalysed by ribulose-phosphate 3-epimerase: KUIN1_46120.
(14) D-Ribulose 5-phosphate => D-Ribulose 1,5-bisphosphate. Reaction R01523. No gene is listed for this step.

C4-dicarboxylic acid cycle, phosphoenolpyruvate carboxykinase type (module M00170, partly present):
(1) Phosphoenolpyruvate => Oxaloacetate. Orthophosphate + Oxaloacetate <=> H2O + Phosphoenolpyruvate + CO2 (R00345, EC 4.1.1.31). Catalysed by phosphoenolpyruvate carboxylase: ppc (KUIN1_14010).
(2) Oxaloacetate <=> L-Aspartate. Reaction R00355. No gene is listed for this step.
(3) L-Aspartate <=> Oxaloacetate. Reaction R00355. No gene is listed for this step.
(4) Oxaloacetate => Phosphoenolpyruvate. ATP + Oxaloacetate <=> ADP + Phosphoenolpyruvate + CO2 (R00341, EC 4.1.1.49). Catalysed by phosphoenolpyruvate carboxykinase (ATP): pckA (KUIN1_01570).

Further reactions:
(S)-Malate <=> Pyruvate + CO2. (S)-Malate + NADP+ <=> Pyruvate + CO2 + NADPH + H+ (R00216, EC 1.1.1.40). Catalysed by malate dehydrogenase (oxaloacetate-decarboxylating)(NADP+): KUIN1_04100.
